# Cardiolipin Biosynthesis CL(12:0/a-17:0/i-18:0/i-19:0) (SMP0266921)

Organism: Mus musculus
Category: Metabolite Pathway / Metabolic

## Summary
Cardiolipin (CL) is an important component of the inner mitochondrial membrane where it constitutes about 20% of the total lipid composition. It is essential for the optimal function of numerous enzymes that are involved in mitochondrial energy metabolism (Wikipedia). Cardiolipin biosynthesis occurs mainly in the mitochondria, but there also exists an alternative synthesis route for CDP-diacylglycerol that takes place in the endoplasmic reticulum. This second route may supplement this pathway. All membrane-localized enzymes are coloured dark green in the image. First, dihydroxyacetone phosphate (or glycerone phosphate) from glycolysis is used by the cytosolic enzyme glycerol-3-phosphate dehydrogenase [NAD(+)] to synthesize sn-glycerol 3-phosphate. Second, the mitochondrial outer membrane enzyme glycerol-3-phosphate acyltransferase esterifies an acyl-group to the sn-1 position of sn-glycerol 3-phosphate to form 1-acyl-sn-glycerol 3-phosphate (lysophosphatidic acid or LPA). Third, the enzyme 1-acyl-sn-glycerol-3-phosphate acyltransferase converts LPA into phosphatidic acid (PA or 1,2-diacyl-sn-glycerol 3-phosphate) by esterifying an acyl-group to the sn-2 position of the glycerol backbone. PA is then transferred to the inner mitochondrial membrane to continue cardiolipin synthesis. Fourth, magnesium-dependent phosphatidate cytidylyltransferase catalyzes the conversion of PA into CDP-diacylglycerol. Fifth, CDP-diacylglycerol--glycerol-3-phosphate 3-phosphatidyltransferase synthesizes phosphatidylglycerophosphate (PGP). Sixth, phosphatidylglycerophosphatase and protein-tyrosine phosphatase dephosphorylates PGP to form phosphatidylglycerol (PG). Last, cardiolipin synthase catalyzes the synthesis of cardiolipin by transferring a phosphatidyl group from a second CDP-diacylglycerol to PG. It requires a divalent metal cation cofactor.

## References
PMID 3027100, PMID 3755721, PMID 3015943, PMID 1721057, PMID 16682971, PMID 16141072